Starch and sucrose metabolism in Limosilactobacillus reuteri MM4-1A
Subsystem of Lactobacillus_reuteri_MM4_1A_ (opencobra/cobratoolbox), a genome-scale metabolic model of Limosilactobacillus reuteri MM4-1A. It holds 11 reactions and 4 genes.

1. Maltodextrin glucosidase (dextrin) (DEXTRINASE)
   5 H2O + Dextrin -> 6 D-glucose  (cytosol)
   Genes: 548485.3.peg.258

2. Maltose phosphorylase (MLTP4)
   phosphate + Maltose <-> D-glucose + beta D-Glucose 1-phosphate  (cytosol)
   Genes: 548485.3.peg.286

3. alpha,alpha-Trehalose:orthophosphate beta-D-glucosyltransferase (TREGLUDR2)
   phosphate + Trehalose <-> D-glucose + beta D-Glucose 1-phosphate  (cytosol)
   Genes: 548485.3.peg.286

4. Isomaltose 6-alpha-D-glucanohydrolase (ISOMALT)
   H2O + Isomaltose, Brachiose -> 2 D-glucose  (cytosol)
   Genes: 548485.3.peg.258

5. Maltodextrin glucosidase (maltoheptaose) (MLTG5), EC 3.2.1.20
   H2O + maltoheptaose -> D-glucose + Maltohexaose  (cytosol)
   Genes: 548485.3.peg.258

6. Maltodextrin glucosidase (maltohexaose) (MLTG4), EC 3.2.1.20
   H2O + Maltohexaose -> D-glucose + maltopentaose  (cytosol)
   Genes: 548485.3.peg.258

7. Maltodextrin glucosidase (maltopentaose) (MLTG3), EC 3.2.1.20, 3.2.1.74
   H2O + maltopentaose -> D-glucose + Maltotetraose  (cytosol)
   Genes: 548485.3.peg.258

8. Maltodextrin glucosidase (maltotetraose) (MLTG2)
   H2O + Maltotetraose -> D-glucose + maltotriose  (cytosol)
   Genes: 548485.3.peg.258

9. Maltodextrin glucosidase (maltotriose) (MLTG1), EC 3.2.1.20
   H2O + maltotriose -> D-glucose + Maltose  (cytosol)
   Genes: 548485.3.peg.258

10. alpha-glucosidase (MALT), EC 3.2.1.20
   H2O + Maltose -> 2 D-glucose  (cytosol)
   Genes: 548485.3.peg.1610 or 548485.3.peg.258

11. maltose O-acetyltransferase (MALTATr), EC 2.3.1.79
   Acetyl-CoA + Maltose <-> CoA + Acetyl-maltose  (cytosol)
   Genes: 548485.3.peg.659

Genes: 548485.3.peg.258, 548485.3.peg.1610, 548485.3.peg.659, 548485.3.peg.286